One subsystem of NP_bin_17_pep (JianfengLiu1/Biohydrogen_GEMs_iMeta), a genome-scale metabolic model of an organism or community that the file does not name: 6 reactions and 4 genes.
The model file names no subsystems; reactions are grouped by the subsystem or pathway that their identifiers have in BiGG, VMH, KEGG or MetaCyc, so a group may be only a fragment of its pathway.

1. CELBt2
   Cellobiose [extracellular space] + H+ [extracellular space] => Cellobiose [cytosol] + H+ [cytosol]
   Genes: NP_bin_17_GM001640

2. GALt2_3
   Beta D-Galactose [extracellular space] + H+ [extracellular space] => Beta D-Galactose [cytosol] + H+ [cytosol]
   Genes: NP_bin_17_GM001640

3. GLCAt2
   Alpha D-glucose [extracellular space] + H+ [extracellular space] => Alpha D-glucose [cytosol] + H+ [cytosol]
   Genes: NP_bin_17_GM001640

4. XANt3
   Uracil [extracellular space] + Xanthine [extracellular space] => Uracil [cytosol] + Xanthine [cytosol]
   Genes: NP_bin_17_GM000686

5. Major Facilitator(MFS) TCDB:2.A.18.6.3
   L-Aspartate [extracellular space] + Sodium [extracellular space] => L-Aspartate [cytosol] + Sodium [cytosol]
   Genes: NP_bin_17_GM000170
   MetaNetX MNXR96086

6. Major Facilitator(MFS) TCDB:2.A.1.14.6
   Sodium [extracellular space] + Phosphate [extracellular space] => Sodium [cytosol] + Phosphate [cytosol]
   Genes: NP_bin_17_GM000348
   MetaNetX MNXR102849

Subsystem: Secondary transporters